# Cardiolipin Biosynthesis CL(12:0/15:1(9Z)/16:1(9Z)/29:0) (PW007106)

Organism: Saccharomyces cerevisiae S288C
Source: YMDB

## Proteins
Probable 1-acyl-sn-glycerol-3-phosphate acyltransferase (SLC1, YDL052C, P33333); Glycerol-3-phosphate O-acyltransferase 1 (GPT1, YBL011W, P32784); Glycerol-3-phosphate O-acyltransferase 2 (GPT2, YKR067W, P36148); Lysophospholipid acyltransferase (ALE1, YOR175C, Q08548); CDP-diacylglycerol--glycerol-3-phosphate 3-phosphatidyltransferase (PGS1, YCL004W, P25578); Phosphatidate cytidylyltransferase (CDS1, YBR029C, P38221); Cardiolipin synthase (CRD1, YDL142C, Q07560); Lipase 5 (TGL5, YOR081C, Q12043); Lipase 4 (TGL4, YKR089C, P36165); Phosphatidylglycerophosphatase GEP4, mitochondrial (GEP4, YHR100C, P38812); Taz1p (N1NWI7); Cld1p (N1P9W4); Mitochondrial distribution and morphology protein 35 (MDM35, YKL053C-A, O60200); Mitochondrial distribution and morphology protein 10 (MDM10, YAL010C, P18409); Maintenance of mitochondrial morphology protein 1 (MMM1, YLL006W, P41800); Mitochondrial distribution and morphology protein 34 (MDM34, YGL219C, P53083); Phosphatidate cytidylyltransferase, mitochondrial (TAM41, YGR046W, P53230); Protein UPS1, mitochondrial (UPS1, YLR193C, Q05776); Lysophosphatidic acid:oleoyl-CoA acyltransferase 1 (LOA1, YPR139C, Q06508); Mitochondrial distribution and morphology protein 12 (MDM12, YOL009C, Q92328)

## Metabolites
Coenzyme A; Glycerol 3-phosphate; Pyrophosphate; LPA(16:0/0:0); Cytidine triphosphate; Palmityl-CoA; Dihydroxyacetone phosphate; Cytidine monophosphate; NADPH; NADP; hexadec-2-enoyl-CoA; palmitoyl-CoA; hydron; water; phosphate; PA(16:0/16:1(9Z)); CL(12:0/15:1(9Z)/16:1(9Z)/29:0); 1-MLCL(0:0/12:0/15:1(9Z)/16:1(9Z)); 2-MLCL(12:0/15:1(9Z)/16:1(9Z)/0:0); CDP-DG(12:0/15:1(9Z)); CDP-DG(16:1(9Z)/29:0); PA(12:0/15:1(9Z)); PGP(16:0/16:0); PG(16:0/16:0); Glycerone phosphate

## Reactions of these enzymes among the pathway's metabolites
1. PA(12:0/15:1(9Z)) + Hydrogen Ion + Cytidine triphosphate => Pyrophosphate + CDP-DG(12:0/15:1(9Z)); enzyme: Phosphatidate cytidylyltransferase (CDS1), Phosphatidate cytidylyltransferase, mitochondrial (TAM41)
2. CDP-DG(12:0/15:1(9Z)) + Glycerol 3-phosphate => PGP(16:0/16:0) + Hydrogen Ion + Cytidine monophosphate; enzyme: CDP-diacylglycerol--glycerol-3-phosphate 3-phosphatidyltransferase (PGS1)
3. PGP(16:0/16:0) + water => phosphate + PG(16:0/16:0); enzyme: Phosphatidylglycerophosphatase GEP4, mitochondrial (GEP4)
4. PG(16:0/16:0) + CDP-DG(16:1(9Z)/29:0) => Cytidine monophosphate + Hydrogen Ion + CL(12:0/15:1(9Z)/16:1(9Z)/29:0); enzyme: Cardiolipin synthase (CRD1)
5. CL(12:0/15:1(9Z)/16:1(9Z)/29:0) => 1-MLCL(0:0/12:0/15:1(9Z)/16:1(9Z)); enzyme: Cld1p (N1P9W4)
6. 2-MLCL(12:0/15:1(9Z)/16:1(9Z)/0:0) => CL(12:0/15:1(9Z)/16:1(9Z)/29:0); enzyme: Taz1p (N1NWI7)